Murein Recycling in Pseudomonas putida KT2440
Subsystem of m9-EX_T4hcinnm_e:4.04Context_Model (extrevaro/e-merlin), a genome-scale metabolic model of Pseudomonas putida KT2440. It holds 26 reactions and 15 genes.
The model file names no subsystems; reactions are grouped by the subsystem or pathway that their identifiers have in BiGG, VMH, KEGG or MetaCyc, so a group may be only a fragment of its pathway.

1. Murein D,D-endopeptidase (murein3px4p) (periplasm) (MDDEP2pp)
   H2O + Two disacharide linked murein units, tripeptide crosslinked tetrapeptide (A2pm->D-ala) (middle of chain) → Two linked disacharide tetrapeptide and tripeptide murein units (uncrosslinked, middle of chain)  (periplasm)
   Genes: PP_2098 or PP_3794

2. Murein lytic transglycosylase (murein4p3p) (periplasm) (MLTGY2pp)
   Two linked disacharide tetrapeptide and tripeptide murein units (uncrosslinked, middle of chain) → N-Acetyl-D-glucosamine(anhydrous)N-Acetylmuramyl-tripeptide + N-Acetyl-D-glucosamine(anhydrous)N-Acetylmuramyl-tetrapeptide  (periplasm)
   Genes: PP_2130 or PP_4805 or PP_4971

3. N-Acetyl-D-glucosamine(anhydrous)N-Acetylmuramyl-tripeptide amidase (periplasm) (AGM3PApp)
   N-Acetyl-D-glucosamine(anhydrous)N-Acetylmuramyl-tripeptide + H2O → L-alanine-D-glutamate-meso-2,6-diaminoheptanedioate + N-Acetyl-D-glucosamine(anhydrous)N-Acetylmuramic acid  (periplasm)
   Genes: PP_4897

4. Tripeptide (LalaDgluMdap) transport via ABC system (periplasm) (3PEPTabcpp)
   L-alanine-D-glutamate-meso-2,6-diaminoheptanedioate [periplasm] + ATP C10H12N5O13P3 [cytosol] + H2O [cytosol] → L-alanine-D-glutamate-meso-2,6-diaminoheptanedioate [cytosol] + ADP C10H12N5O10P2 [cytosol] + H+ [cytosol] + Phosphate [cytosol]
   Genes: PP_4147 or PP_4148 or PP_4149 or PP_4150

5. UDP-N-acetylmuramate:L-alanyl-gamma-D-glutamyl-meso-diaminopimelate ligase (UM3PL)
   L-alanine-D-glutamate-meso-2,6-diaminoheptanedioate + ATP C10H12N5O13P3 + UDP-N-acetylmuramate → ADP C10H12N5O10P2 + H+ + Phosphate + UDP-N-acetylmuramoyl-L-alanyl-D-gamma-glutamyl-meso-2,6-diaminopimelate  (cytosol)
   Genes: PP_0547

6. GlcNAc-anhMurNAc transport in via proton symport (periplasm) (AGMt2pp)
   N-Acetyl-D-glucosamine(anhydrous)N-Acetylmuramic acid [periplasm] + H+ [periplasm] → N-Acetyl-D-glucosamine(anhydrous)N-Acetylmuramic acid [cytosol] + H+ [cytosol]
   Genes: PP_1355

7. N-Acetyl-D-glucosamine(anhydrous)N-Acetylmuramyl beta -1,4-N-acetylglucosaminidase (AGMH)
   N-Acetyl-D-glucosamine(anhydrous)N-Acetylmuramic acid + H2O → N-Acetyl-D-glucosamine + 1,6-anhydrous-N-Acetylmuramate  (cytosol)
   Genes: PP_2145

8. 1,6-anhydrous-N-Acetylmuramate kinase (ANHMK)
   1,6-anhydrous-N-Acetylmuramate + ATP C10H12N5O13P3 + H2O → N-acetylmuramate 6-phosphate + ADP C10H12N5O10P2 + H+  (cytosol)
   Genes: PP_0434

9. GlcNAc-anhMurNAc tripeptide transport in via proton symport (periplasm) (AGM3Pt2pp)
   N-Acetyl-D-glucosamine(anhydrous)N-Acetylmuramyl-tripeptide [periplasm] + H+ [periplasm] → N-Acetyl-D-glucosamine(anhydrous)N-Acetylmuramyl-tripeptide [cytosol] + H+ [cytosol]
   Genes: PP_1355

10. N-Acetyl-D-glucosamine(anhydrous)N-Acetylmuramyl-tripeptide beta -1,4-N-acetylglucosaminidase (AGM3PH)
   N-Acetyl-D-glucosamine(anhydrous)N-Acetylmuramyl-tripeptide + H2O → N-Acetyl-D-glucosamine + 1,6-anhydrous-N-Acetylmuramyl-tripeptide  (cytosol)
   Genes: PP_2145

11. N-Acetyl-D-glucosamine(anhydrous)N-Acetylmuramyl-tetrapeptide amidase (periplasm) (AGM4PApp)
   N-Acetyl-D-glucosamine(anhydrous)N-Acetylmuramyl-tetrapeptide + H2O → L-alanine-D-glutamate-meso-2,6-diaminoheptanedioate-D-alanine + N-Acetyl-D-glucosamine(anhydrous)N-Acetylmuramic acid  (periplasm)
   Genes: PP_4897

12. Tetrapeptide (LalaDgluMdapDala) transport via ABC system (periplasm) (4PEPTabcpp)
   L-alanine-D-glutamate-meso-2,6-diaminoheptanedioate-D-alanine [periplasm] + ATP C10H12N5O13P3 [cytosol] + H2O [cytosol] → L-alanine-D-glutamate-meso-2,6-diaminoheptanedioate-D-alanine [cytosol] + ADP C10H12N5O10P2 [cytosol] + H+ [cytosol] + Phosphate [cytosol]
   Genes: PP_4147 or PP_4148 or PP_4149 or PP_4150

13. UDP-N-acetylmuramate:L-alanyl-gamma-D-glutamyl-meso-diaminopimelate-D-alanine ligase (UM4PL)
   L-alanine-D-glutamate-meso-2,6-diaminoheptanedioate-D-alanine + ATP C10H12N5O13P3 + UDP-N-acetylmuramate → ADP C10H12N5O10P2 + H+ + Phosphate + UDP-N-acetylmuramoyl-L-alanyl-D-gamma-glutamyl-meso-2,6-diaminopimelate-D-alanine  (cytosol)
   Genes: PP_0547

14. UDP-N-acetylmuramoyl-L-alanyl-D-gamma-glutamyl-meso-2,6-diaminopimelate-D-alanine L,D-carboxypeptidase (UM4PCP)
   H2O + UDP-N-acetylmuramoyl-L-alanyl-D-gamma-glutamyl-meso-2,6-diaminopimelate-D-alanine → D-Alanine + UDP-N-acetylmuramoyl-L-alanyl-D-gamma-glutamyl-meso-2,6-diaminopimelate  (cytosol)
   Genes: PP_4799

15. Tetrapeptide L,D-carboxypeptidase (4PCP)
   L-alanine-D-glutamate-meso-2,6-diaminoheptanedioate-D-alanine + H2O → L-alanine-D-glutamate-meso-2,6-diaminoheptanedioate + D-Alanine  (cytosol)
   Genes: PP_4799

16. GlcNAc-anhMurNAc tetrapeptide transport in via proton symport (periplasm) (AGM4Pt2pp)
   N-Acetyl-D-glucosamine(anhydrous)N-Acetylmuramyl-tetrapeptide [periplasm] + H+ [periplasm] → N-Acetyl-D-glucosamine(anhydrous)N-Acetylmuramyl-tetrapeptide [cytosol] + H+ [cytosol]
   Genes: PP_1355

17. N-Acetyl-D-glucosamine(anhydrous)N-Acetylmuramyl-tetrapeptide L,D-carboxypeptidase (AGM4PCP)
   N-Acetyl-D-glucosamine(anhydrous)N-Acetylmuramyl-tetrapeptide + H2O → D-Alanine + N-Acetyl-D-glucosamine(anhydrous)N-Acetylmuramyl-tripeptide  (cytosol)
   Genes: PP_4799

18. N-Acetyl-D-glucosamine(anhydrous)N-Acetylmuramyl-tetrapeptide beta -1,4-N-acetylglucosaminidase (AGM4PH)
   N-Acetyl-D-glucosamine(anhydrous)N-Acetylmuramyl-tetrapeptide + H2O → N-Acetyl-D-glucosamine + 1,6-anhydrous-N-Acetylmuramyl-tetrapeptide  (cytosol)
   Genes: PP_2145

19. Anhydrous-N-Acetylmuramyl-tetrapeptide L,D-carboxypeptidase (AM4PCP)
   1,6-anhydrous-N-Acetylmuramyl-tetrapeptide + H2O → D-Alanine + 1,6-anhydrous-N-Acetylmuramyl-tripeptide  (cytosol)
   Genes: PP_4799

20. Murein D,D-endopeptidase (murein5px4p) (periplasm) (MDDEP3pp)
   H2O + Two disacharide linked murein units, pentapeptide crosslinked tetrapeptide (A2pm->D-ala) (middle of chain) → Two linked disacharide pentapeptide and tetrapeptide murein units (uncrosslinked, middle of chain)  (periplasm)
   Genes: PP_2098 or PP_3794

21. Murein D,D-endopeptidase (murein4px4px4p) (periplasm) (MDDEP4pp)
   H2O + Three disacharide linked murein units (tetrapeptide crosslinked tetrapeptide (A2pm->D-ala) & tetrapeptide corsslinked tetrapeptide (A2pm->D-ala)) (middle of chain) → Three disacharide linked murein units (tetrapeptide crosslinked tetrapeptide (A2pm->D-ala), one uncrosslinked tetrapaptide) (middle of chain)  (periplasm)
   Genes: PP_2098 or PP_3794

22. Murein lytic transglycosylase (murein4px4p4p) (periplasm) (MLTGY4pp)
   Three disacharide linked murein units (tetrapeptide crosslinked tetrapeptide (A2pm->D-ala), one uncrosslinked tetrapaptide) (middle of chain) → N-Acetyl-D-glucosamine(anhydrous)N-Acetylmuramyl-tetrapeptide + Two disacharide linked murein units, tetrapeptide corsslinked tetrapeptide (A2pm->D-ala) (middle of chain)  (periplasm)
   Genes: PP_2130 or PP_4805 or PP_4971

23. Murein D,D-endopeptidase (murein4px4p) (periplasm) (MDDEP1pp)
   H2O + Two disacharide linked murein units, tetrapeptide corsslinked tetrapeptide (A2pm->D-ala) (middle of chain) → Two linked disacharide tetrapeptide murein units (uncrosslinked, middle of chain)  (periplasm)
   Genes: PP_2098 or PP_3794

24. Murein lytic transglycosylase (murein4p4p) (periplasm) (MLTGY1pp)
   Two linked disacharide tetrapeptide murein units (uncrosslinked, middle of chain) → 2 N-Acetyl-D-glucosamine(anhydrous)N-Acetylmuramyl-tetrapeptide  (periplasm)
   Genes: PP_2130 or PP_4805 or PP_4971

25. Murein L,D-endopeptidase (murein3px3p) (periplasm) (MLDEP1pp)
   H2O + Two disacharide linked murein units, tripeptide crosslinked tripeptide (A2pm->A2pm) (middle of chain) → Two linked disacharide tripeptide murein units (uncrosslinked, middle of chain)  (periplasm)

26. Murein lytic transglycosylase (murein3p3p) (periplasm) (MLTGY3pp)
   Two linked disacharide tripeptide murein units (uncrosslinked, middle of chain) → 2 N-Acetyl-D-glucosamine(anhydrous)N-Acetylmuramyl-tripeptide  (periplasm)
   Genes: PP_2130 or PP_4805 or PP_4971

Genes: PP_4799, PP_0434, PP_2098, PP_3794, PP_2130, PP_4805, PP_4971, PP_0547, PP_4147, PP_4148, PP_4149, PP_4150, PP_4897, PP_2145, PP_1355